putrescine degradation II in an organism or community that the file does not name
Subsystem of output_orthofinder_from_ec042 (PaulineGHG/aucomana), a genome-scale metabolic model of an organism or community that the file does not name. It holds 4 reactions and 4 genes.

reaction | equation | compartment | EC | gene rule | PMID
RXN0-3901: gamma-glutamylputrescine synthetase | putrescine + L-glutamate + ATP => H+ + γ-glutamyl-L-putrescine + ADP + phosphate | cytosol | - | ECIAI1_1322 | -
RXN0-3921: gamma-glutamylputrescine oxidoreductase | γ-glutamyl-L-putrescine + H2O + dioxygen => 4-(γ-L-glutamylamino)butanal + hydrogen peroxide + ammonium | cytosol | - | ECIAI1_1326 | -
RXN0-3922: gamma-glutamyl-gamma-aminobutyraldehyde dehydrogenase | 4-(γ-L-glutamylamino)butanal + NAD(P)+ + H2O => 4-(γ-L-glutamylamino)butanoate + NAD(P)H + 2 H+ | cytosol | - | ECIAI1_1325 | -
RXN0-3942: gamma-glutamyl-gamma-aminobutyrate hydrolase | H2O + 4-(γ-L-glutamylamino)butanoate => L-glutamate + 4-aminobutanoate | cytosol | - | ECIAI1_1323 | -

Genes: ECIAI1_1322, ECIAI1_1326, ECIAI1_1325, ECIAI1_1323